C_scindens_ATCC35704 (cumbof/muODE): UTP and CTP dephosphorylation II
Organism: an organism or community that the file does not name
7 reactions and 8 genes.

1. ATP phosphohydrolase (protein-secreting) (rxn00062_c0), EC 7.3.2.1
   H2O + ATP -> Phosphate + H+ + ADP  (cytosol)
   Genes: CP036170_1_879 or CP036170_1_951 or CP036170_1_1465 or CP036170_1_2753 or CP036170_1_730 or CP036170_1_731 or CP036170_1_975

2. UTP phosphohydrolase (rxn00120_c0), EC 3.6.1.15
   H2O + UTP -> Phosphate + H+ + UDP  (cytosol)

3. GTP phosphohydrolase (vesicle-releasing) (rxn00241_c0), EC 3.6.1.15
   H2O + GTP -> Phosphate + H+ + GDP  (cytosol)

4. UTP:ammonia ligase(ADP-forming) (rxn00410_c0), EC 6.3.4.2
   NH3 + ATP + UTP -> Phosphate + 2 H+ + ADP + CTP  (cytosol)
   Genes: CP036170_1_54

5. CTP phosphohydrolase (rxn00408_c0), EC 3.6.1.15
   H2O + CTP -> Phosphate + H+ + CDP  (cytosol)

6. UTP:L-glutamine amido-ligase (ADP-forming) (rxn00412_c0), EC 6.3.4.2
   H2O + ATP + L-Glutamine + UTP -> Phosphate + 2 H+ + ADP + L-Glutamate + CTP  (cytosol)
   Genes: CP036170_1_54

7. ITP phosphohydrolase (rxn00513_c0), EC 3.6.1.15
   H2O + ITP -> Phosphate + H+ + IDP  (cytosol)

Genes: CP036170_1_879, CP036170_1_951, CP036170_1_1465, CP036170_1_2753, CP036170_1_730, CP036170_1_731, CP036170_1_975, CP036170_1_54